Galactose metabolism in Paludibacter propionicigenes (strain DSM 17365 / JCM 13257 / WB4)
Subsystem of Path2Models BMID000000140296, a genome-scale metabolic model of Paludibacter propionicigenes (strain DSM 17365 / JCM 13257 / WB4). It holds 22 reactions and 19 genes.
The model assigns no subsystems; reactions are grouped by the KEGG pathway of their KEGG reaction, so a group may be only a fragment of its pathway. Arrows are two-way because the pipeline did not curate directions.

1. ATP:alpha-D-glucose 6-phosphotransferase (MNXR14890_i), EC 2.7.1.1, 2.7.1.2
   H(+) + alpha-D-glucose 6-phosphate(2-) + ADP <=> ATP + alpha-D-glucose  (intracellular)
   Genes: Palpr_0175

2. Lactose galactohydrolase (MNXR35625_i), EC 3.2.1.108, 3.2.1.23
   H2O + lactose <=> D-galactopyranose + alpha-D-glucose  (intracellular)
   Genes: Palpr_0075 or Palpr_0579 or Palpr_1633 or Palpr_1817 or Palpr_2137

3. alpha-D-Glucose 6-phosphate phosphohydrolase (MNXR14892_i), EC 3.1.3.9
   H2O + alpha-D-glucose 6-phosphate(2-) <=> phosphate + alpha-D-glucose  (intracellular)
   Genes: Palpr_0175

4. R03634 (MNXR35877_i), EC 3.2.1.22
   raffinose + D-galactopyranose <=> stachyose + H2O  (intracellular)
   Genes: Palpr_1630 or Palpr_1815

5. R05549 (MNXR59878_i), EC 3.2.1.22
   melibiose + D-galactopyranose <=> manninotriose + H2O  (intracellular)
   Genes: Palpr_1630 or Palpr_1815

6. Raffinose galactohydrolase (MNXR32322_i), EC 3.2.1.22
   H2O + raffinose <=> sucrose + D-galactopyranose  (intracellular)
   Genes: Palpr_1630 or Palpr_1815

7. Galactosylglycerol galactohydrolase (MNXR31560_i), EC 3.2.1.22
   H2O + 3-beta-D-galactosyl-sn-glycerol <=> alditol + D-galactopyranose  (intracellular)
   Genes: Palpr_1630 or Palpr_1815

8. Epimelibiose galactohydrolase (MNXR31168_i), EC 3.2.1.22
   H2O + Epimelibiose <=> D-mannopyranose + D-galactopyranose  (intracellular)
   Genes: Palpr_1630 or Palpr_1815

9. Melibiitol galactohydrolase (MNXR55703_i), EC 3.2.1.22
   H2O + 1-O-β-D-glucopyranosyl-D-mannitol <=> D-glucitol + D-galactopyranose  (intracellular)
   Genes: Palpr_1630 or Palpr_1815

10. 3-O-alpha-D-Galactosyl-1D-myo-inositol galactohydrolase (MNXR31508_i), EC 3.2.1.22
   H2O + alpha-D-galactosyl-(1->3)-1D-myo-inositol <=> myo-inositol + D-galactopyranose  (intracellular)
   Genes: Palpr_1630 or Palpr_1815

11. ATP:D-galactose 1-phosphotransferase (MNXR32659_i), EC 2.7.1.6
   H(+) + alpha-D-galactose 1-phosphate(2-) + ADP <=> ATP + D-galactopyranose  (intracellular)
   Genes: Palpr_2139

12. Galactan galactohydrolase (MNXR59222_i), EC 3.2.1.23
   H2O + galactan <=> galactan + D-galactopyranose  (intracellular)
   Genes: Palpr_0069 or Palpr_0075 or Palpr_0579 or Palpr_1633 or Palpr_1817 or Palpr_2137

13. melibiose galactohydrolase (MNXR31035_i), EC 3.2.1.20, 3.2.1.22
   melibiose + H2O <=> D-glucopyranose + D-galactopyranose  (intracellular)
   Genes: Palpr_1630 or Palpr_1815

14. sucrose glucohydrolase (MNXR55928_i), EC 3.2.1.10, 3.2.1.20, 3.2.1.26, 3.2.1.48
   sucrose + H2O <=> beta-D-fructofuranose + D-glucopyranose  (intracellular)
   Genes: Palpr_0339 or Palpr_2976

15. ATP:D-tagatose-6-phosphate 1-phosphotransferase (MNXR4173_i), EC 2.7.1.11, 2.7.1.144, 2.7.1.145, 2.7.1.56
   H(+) + D-tagatose 1,6-bisphosphate + ADP <=> ATP + D-tagatofuranose 6-phosphate(2-)  (intracellular)
   Genes: Palpr_2798

16. CTP:D-Tagatose 6-phosphate 1-phosphotransferase (MNXR59463_i), EC 2.7.1.11
   2 H(+) + D-tagatose 1,6-bisphosphate + CDP <=> CTP(3-) + D-tagatofuranose 6-phosphate(2-)  (intracellular)
   Genes: Palpr_2798

17. UTP:D-Tagatose 6-phosphate 1-phosphotransferase (MNXR59464_i), EC 2.7.1.11
   2 H(+) + D-tagatose 1,6-bisphosphate + UDP <=> UTP (3-) + D-tagatofuranose 6-phosphate(2-)  (intracellular)
   Genes: Palpr_2798

18. ITP:D-Tagatose 6-phosphate 1-phosphotransferase (MNXR59465_i), EC 2.7.1.11
   2 H(+) + D-tagatose 1,6-bisphosphate + IDP <=> ITP(3-) + D-tagatofuranose 6-phosphate(2-)  (intracellular)
   Genes: Palpr_2798

19. UTP:alpha-D-glucose-1-phosphate uridylyltransferase (MNXR37123_i), EC 2.7.7.9
   H(+) + diphosphate(3-) + UDP-D-glucose(2-) <=> H(+) + UTP (3-) + alpha-D-glucose 1-phosphate(2-)  (intracellular)
   Genes: MetaCyc_GHIQ_422_MONOMER

20. UDP-glucose:alpha-D-galactose-1-phosphate uridylyltransferase (MNXR56013_i), EC 2.7.7.12
   alpha-D-galactose 1-phosphate(2-) + UDP-D-glucose(2-) <=> alpha-D-glucose 1-phosphate(2-) + UDP-alpha-D-galactose  (intracellular)

21. alpha-D-Glucose 1-phosphate 1,6-phosphomutase (MNXR34277_i), EC 5.4.2.10, 5.4.2.2, 5.4.2.5, 5.4.2.6, 5.4.2.8
   alpha-D-glucose 6-phosphate(2-) <=> alpha-D-glucose 1-phosphate(2-)  (intracellular)
   Genes: MetaCyc_GHIQ_171_MONOMER or MetaCyc_GHIQ_874_MONOMER

22. UDP-glucose 4-epimerase (MNXR55998_i), EC 5.1.3.2
   UDP-D-glucose(2-) <=> UDP-alpha-D-galactose  (intracellular)
   Genes: Palpr_1079 or MetaCyc_GHIQ_982_MONOMER or MetaCyc_GHIQ_1102_MONOMER

Genes: Palpr_0175, Palpr_1630, Palpr_1815, Palpr_2798, Palpr_0339, Palpr_2976, Palpr_0075, Palpr_0579, Palpr_1633, Palpr_1817, Palpr_2137, Palpr_1079, MetaCyc_GHIQ_982_MONOMER, MetaCyc_GHIQ_1102_MONOMER, Palpr_2139, Palpr_0069, MetaCyc_GHIQ_422_MONOMER, MetaCyc_GHIQ_171_MONOMER, MetaCyc_GHIQ_874_MONOMER